iML1515_standlized (Lactobacillus_reuteri_MM41A_GEM): Intracellular demand
Organism: Escherichia coli str. K-12 substr. MG1655
6 reactions.
The model file names no subsystems; reactions are grouped by the subsystem or pathway that their identifiers have in BiGG, VMH, KEGG or MetaCyc, so a group may be only a fragment of its pathway.

Boundary reactions, cytosol, leaves the system: S-Adenosyl-4-methylthio-2-oxobutanoate; Oxamate; 5'-deoxyribose; Aminoacetaldehyde; P-Cresol; (2R,4S)-2-methyl-2,3,3,4-tetrahydroxytetrahydrofuran.